Fatty acid synthesis in an organism or community that the file does not name
Subsystem of P2_F2 (Mvgnu/glyclact), a genome-scale metabolic model of an organism or community that the file does not name. It holds 4 reactions and 2 genes.
The model file names no subsystems; reactions are grouped by the subsystem or pathway that their identifiers have in BiGG, VMH, KEGG or MetaCyc, so a group may be only a fragment of its pathway.

1. Fatty acid biosynthesis (n-C14:1)
   Dodecanoyl-ACP (n-C12:0ACP) + 2 H+ + Malonyl-[acyl-carrier protein] + Nicotinamide adenine dinucleotide phosphate - reduced -> Acyl carrier protein + CO2 + H2O + Nicotinamide adenine dinucleotide phosphate + Cis-tetradec-7-enoyl-[acyl-carrier protein] (n-C14:1)  (cytosol)
   Genes: GBIGEBHN_00046 or GBIGEBHN_00180

2. B-ketoacyl synthetase (octadecanoate), EC 2.3.1.41
   Acetyl-CoA + 23 H+ + 8 Malonyl CoA + 16 Nicotinamide adenine dinucleotide phosphate - reduced -> 8 CO2 + 9 Coenzyme A + 7 H2O + 16 Nicotinamide adenine dinucleotide phosphate + Octadecanoate (n-C18:0)  (cytosol)
   Genes: GBIGEBHN_00180

3. B-ketoacyl synthetase (n-C18:1)
   Acetyl-CoA + 22 H+ + 8 Malonyl CoA + 15 Nicotinamide adenine dinucleotide phosphate - reduced -> 8 CO2 + 9 Coenzyme A + 7 H2O + 15 Nicotinamide adenine dinucleotide phosphate + Octadecenoate (n-C18:1)  (cytosol)
   Genes: GBIGEBHN_00180

4. B-ketoacyl synthetase (n-C16:1)
   Acetyl-CoA + 19 H+ + 7 Malonyl CoA + 13 Nicotinamide adenine dinucleotide phosphate - reduced -> 7 CO2 + 8 Coenzyme A + 6 H2O + Hexadecenoate (n-C16:1) + 13 Nicotinamide adenine dinucleotide phosphate  (cytosol)
   Genes: GBIGEBHN_00180